ecModel_batch (SysBioChalmers/EnzymeConstrained_humanModels): Isolated (part 2 of 2)
Organism: Homo sapiens
386 reactions and 377 genes.

182. (No94)
   pmet_HMR_9577 [cytosol] + 2.1368e-06 prot_P10644 [extracellular] → ADP [cytosol] + phosphoprotein [cytosol]
   Genes: PRKAR1A

183. (No95)
   pmet_HMR_9577 [cytosol] + 1.7361 prot_Q9H422 [extracellular] → ADP [cytosol] + phosphoprotein [cytosol]
   Genes: HIPK3

184. (No96)
   pmet_HMR_9577 [cytosol] + 2.8058e-05 prot_Q96RR4 [extracellular] → ADP [cytosol] + phosphoprotein [cytosol]
   Genes: CAMKK2

185. (No97)
   pmet_HMR_9577 [cytosol] + 0.00028345 prot_Q16539 [extracellular] → ADP [cytosol] + phosphoprotein [cytosol]
   Genes: MAPK14

186. (No98)
   pmet_HMR_9577 [cytosol] + 1.7361 prot_Q15208 [extracellular] → ADP [cytosol] + phosphoprotein [cytosol]
   Genes: STK38

187. (No99)
   pmet_HMR_9577 [cytosol] + 1.7361 prot_Q9UPZ9 [extracellular] → ADP [cytosol] + phosphoprotein [cytosol]
   Genes: CILK1

188. (No100)
   pmet_HMR_9577 [cytosol] + 1.7361 prot_Q13523 [extracellular] → ADP [cytosol] + phosphoprotein [cytosol]
   Genes: PRP4K

189. (No101)
   5.291e-05 prot_P33981 [extracellular] + pmet_HMR_9577 [cytosol] → ADP [cytosol] + phosphoprotein [cytosol]
   Genes: TTK

190. (No102)
   pmet_HMR_9577 [cytosol] + 2.1368e-06 prot_Q9Y5P4 [extracellular] → ADP [cytosol] + phosphoprotein [cytosol]
   Genes: CERT1

191. (No103)
   5.291e-05 prot_Q9HAZ1 [extracellular] + pmet_HMR_9577 [cytosol] → ADP [cytosol] + phosphoprotein [cytosol]
   Genes: CLK4

192. (No104)
   pmet_HMR_9577 [cytosol] + 1.7361 prot_P48729 [extracellular] → ADP [cytosol] + phosphoprotein [cytosol]
   Genes: CSNK1A1

193. (No105)
   pmet_HMR_9577 [cytosol] + 2.1368e-06 prot_P13861 [extracellular] → ADP [cytosol] + phosphoprotein [cytosol]
   Genes: PRKAR2A

194. (No106)
   pmet_HMR_9577 [cytosol] + 1.7361 prot_Q8NG66 [extracellular] → ADP [cytosol] + phosphoprotein [cytosol]
   Genes: NEK11

195. (No107)
   pmet_HMR_9577 [cytosol] + 1.7361 prot_Q16644 [extracellular] → ADP [cytosol] + phosphoprotein [cytosol]
   Genes: MAPKAPK3

196. (No108)
   pmet_HMR_9577 [cytosol] + 2.8058e-05 prot_Q13705 [extracellular] → ADP [cytosol] + phosphoprotein [cytosol]
   Genes: ACVR2B

197. (No109)
   pmet_HMR_9577 [cytosol] + 1.7361 prot_P51957 [extracellular] → ADP [cytosol] + phosphoprotein [cytosol]
   Genes: NEK4

198. (No110)
   pmet_HMR_9577 [cytosol] + 2.8058e-05 prot_Q04771 [extracellular] → ADP [cytosol] + phosphoprotein [cytosol]
   Genes: ACVR1

199. (No111)
   pmet_HMR_9577 [cytosol] + 5.0505e-06 prot_O75716 [extracellular] → ADP [cytosol] + phosphoprotein [cytosol]
   Genes: STK16

200. (No112)
   pmet_HMR_9577 [cytosol] + 1.7361 prot_Q96RG2 [extracellular] → ADP [cytosol] + phosphoprotein [cytosol]
   Genes: PASK

201. (No113)
   pmet_HMR_9577 [cytosol] + 1.7361 prot_O00506 [extracellular] → ADP [cytosol] + phosphoprotein [cytosol]
   Genes: STK25

202. (No114)
   pmet_HMR_9577 [cytosol] + 2.8058e-05 prot_O94806 [extracellular] → ADP [cytosol] + phosphoprotein [cytosol]
   Genes: PRKD3

203. (No115)
   pmet_HMR_9577 [cytosol] + 1.7361 prot_Q2M2I8 [extracellular] → ADP [cytosol] + phosphoprotein [cytosol]
   Genes: AAK1

204. (No116)
   pmet_HMR_9577 [cytosol] + 1.7361 prot_Q9P0L2 [extracellular] → ADP [cytosol] + phosphoprotein [cytosol]
   Genes: MARK1

205. (No117)
   pmet_HMR_9577 [cytosol] + 1.7361 prot_Q9Y243 [extracellular] → ADP [cytosol] + phosphoprotein [cytosol]
   Genes: AKT3

206. (No118)
   pmet_HMR_9577 [cytosol] + 0.00099206 prot_Q07002 [extracellular] → ADP [cytosol] + phosphoprotein [cytosol]
   Genes: CDK18

207. (No119)
   pmet_HMR_9577 [cytosol] + 1.7361 prot_P51955 [extracellular] → ADP [cytosol] + phosphoprotein [cytosol]
   Genes: NEK2

208. (No120)
   pmet_HMR_9577 [cytosol] + 1.7361 prot_Q15418 [extracellular] → ADP [cytosol] + phosphoprotein [cytosol]
   Genes: RPS6KA1

209. (No121)
   pmet_HMR_9577 [cytosol] + 1.7361 prot_Q15831 [extracellular] → ADP [cytosol] + phosphoprotein [cytosol]
   Genes: STK11

210. (No122)
   pmet_HMR_9577 [cytosol] + 1.7361 prot_O00141 [extracellular] → ADP [cytosol] + phosphoprotein [cytosol]
   Genes: SGK1

211. (No123)
   pmet_HMR_9577 [cytosol] + 1.7361 prot_Q9HC98 [extracellular] → ADP [cytosol] + phosphoprotein [cytosol]
   Genes: NEK6

212. (No124)
   pmet_HMR_9577 [cytosol] + 1.7361 prot_Q8TD19 [extracellular] → ADP [cytosol] + phosphoprotein [cytosol]
   Genes: NEK9

213. (No125)
   pmet_HMR_9577 [cytosol] + 1.7361 prot_Q96GX5 [extracellular] → ADP [cytosol] + phosphoprotein [cytosol]
   Genes: MASTL

214. (No126)
   pmet_HMR_9577 [cytosol] + 2.8058e-05 prot_P27037 [extracellular] → ADP [cytosol] + phosphoprotein [cytosol]
   Genes: ACVR2A

215. (No127)
   pmet_HMR_9577 [cytosol] + 1.7361 prot_O14578 [extracellular] → ADP [cytosol] + phosphoprotein [cytosol]
   Genes: CIT

216. (No128)
   pmet_HMR_9577 [cytosol] + 2.8058e-05 prot_Q16512 [extracellular] → ADP [cytosol] + phosphoprotein [cytosol]
   Genes: PKN1

217. (No129)
   pmet_HMR_9577 [cytosol] + 0.00099206 prot_P24941 [extracellular] → ADP [cytosol] + phosphoprotein [cytosol]
   Genes: CDK2

218. (No130)
   pmet_HMR_9577 [cytosol] + 1.7361 prot_Q9BRS2 [extracellular] → ADP [cytosol] + phosphoprotein [cytosol]
   Genes: RIOK1

219. (No131)
   pmet_HMR_9577 [cytosol] + 2.1368e-06 prot_P35269 [extracellular] → ADP [cytosol] + phosphoprotein [cytosol]
   Genes: GTF2F1

220. (No132)
   pmet_HMR_9577 [cytosol] + 1.7361 prot_Q8TDR2 [extracellular] → ADP [cytosol] + phosphoprotein [cytosol]
   Genes: STK35

221. (No133)
   pmet_HMR_9577 [cytosol] + 1.7361 prot_Q96J92 [extracellular] → ADP [cytosol] + phosphoprotein [cytosol]
   Genes: WNK4

222. (No134)
   0.003268 prot_P36507 [extracellular] + pmet_HMR_9577 [cytosol] → ADP [cytosol] + phosphoprotein [cytosol]
   Genes: MAP2K2

223. (No135)
   5.291e-05 prot_Q92630 [extracellular] + pmet_HMR_9577 [cytosol] → ADP [cytosol] + phosphoprotein [cytosol]
   Genes: DYRK2

224. (No136)
   pmet_HMR_9577 [cytosol] + 1.7361 prot_Q99640 [extracellular] → ADP [cytosol] + phosphoprotein [cytosol]
   Genes: PKMYT1

225. (No137)
   pmet_HMR_9577 [cytosol] + 1.7361 prot_Q9P2K8 [extracellular] → ADP [cytosol] + phosphoprotein [cytosol]
   Genes: EIF2AK4

226. (No138)
   pmet_HMR_9577 [cytosol] + 2.1368e-06 prot_P14314 [extracellular] → ADP [cytosol] + phosphoprotein [cytosol]
   Genes: PRKCSH

227. (No139)
   pmet_HMR_9577 [cytosol] + 1.7361 prot_Q9BYT3 [extracellular] → ADP [cytosol] + phosphoprotein [cytosol]
   Genes: STK33

228. (No140)
   pmet_HMR_9577 [cytosol] + 1.7361 prot_O96013 [extracellular] → ADP [cytosol] + phosphoprotein [cytosol]
   Genes: PAK4

229. (No141)
   pmet_HMR_9577 [cytosol] + 0.0010684 prot_Q02779 [extracellular] → ADP [cytosol] + phosphoprotein [cytosol]
   Genes: MAP3K10

230. (No142)
   pmet_HMR_9577 [cytosol] + 1.7361 prot_O95835 [extracellular] → ADP [cytosol] + phosphoprotein [cytosol]
   Genes: LATS1

231. (No143)
   pmet_HMR_9577 [cytosol] + 2.1368e-06 prot_O43741 [extracellular] → ADP [cytosol] + phosphoprotein [cytosol]
   Genes: PRKAB2

232. (No144)
   pmet_HMR_9577 [cytosol] + 1.7361 prot_Q13131 [extracellular] → ADP [cytosol] + phosphoprotein [cytosol]
   Genes: PRKAA1

233. (No145)
   pmet_HMR_9577 [cytosol] + 5.291e-05 prot_Q6XUX3 [extracellular] → ADP [cytosol] + phosphoprotein [cytosol]
   Genes: DSTYK

234. (No146)
   pmet_HMR_9577 [cytosol] + 1.7361 prot_O15075 [extracellular] → ADP [cytosol] + phosphoprotein [cytosol]
   Genes: DCLK1

235. (No147)
   pmet_HMR_9577 [cytosol] + 1.7361 prot_P78368 [extracellular] → ADP [cytosol] + phosphoprotein [cytosol]
   Genes: CSNK1G2

236. (No148)
   pmet_HMR_9577 [cytosol] + 0.00099206 prot_P50613 [extracellular] → ADP [cytosol] + phosphoprotein [cytosol]
   Genes: CDK7

237. (No149)
   pmet_HMR_9577 [cytosol] + 2.1368e-06 prot_O43187 [extracellular] → ADP [cytosol] + phosphoprotein [cytosol]
   Genes: IRAK2

238. (No150)
   pmet_HMR_9577 [cytosol] + 2.8058e-05 prot_Q14012 [extracellular] → ADP [cytosol] + phosphoprotein [cytosol]
   Genes: CAMK1

239. (No151)
   pmet_HMR_9577 [cytosol] + 1.7361 prot_O75116 [extracellular] → ADP [cytosol] + phosphoprotein [cytosol]
   Genes: ROCK2

240. (No152)
   pmet_HMR_9577 [cytosol] + 1.7361 prot_Q9P289 [extracellular] → ADP [cytosol] + phosphoprotein [cytosol]
   Genes: STK26

241. (No153)
   pmet_HMR_9577 [cytosol] + 1.7361 prot_Q9H2K8 [extracellular] → ADP [cytosol] + phosphoprotein [cytosol]
   Genes: TAOK3

242. (No154)
   pmet_HMR_9577 [cytosol] + 1.7361 prot_P78362 [extracellular] → ADP [cytosol] + phosphoprotein [cytosol]
   Genes: SRPK2

243. (No155)
   pmet_HMR_9577 [cytosol] + 0.0010684 prot_O43318 [extracellular] → ADP [cytosol] + phosphoprotein [cytosol]
   Genes: MAP3K7

244. (No156)
   pmet_HMR_9577 [cytosol] + 0.00099206 prot_P11802 [extracellular] → ADP [cytosol] + phosphoprotein [cytosol]
   Genes: CDK4

245. (No157)
   pmet_HMR_9577 [cytosol] + 2.8058e-05 prot_P36896 [extracellular] → ADP [cytosol] + phosphoprotein [cytosol]
   Genes: ACVR1B

246. (No158)
   pmet_HMR_9577 [cytosol] + 1.7361 prot_P51956 [extracellular] → ADP [cytosol] + phosphoprotein [cytosol]
   Genes: NEK3

247. (No159)
   pmet_HMR_9577 [cytosol] + 1.7361 prot_Q96S38 [extracellular] → ADP [cytosol] + phosphoprotein [cytosol]
   Genes: RPS6KC1

248. (No160)
   pmet_HMR_9577 [cytosol] + 0.00099206 prot_P50750 [extracellular] → ADP [cytosol] + phosphoprotein [cytosol]
   Genes: CDK9

249. (No161)
   pmet_HMR_9577 [cytosol] + 2.1368e-06 prot_O43172 [extracellular] → ADP [cytosol] + phosphoprotein [cytosol]
   Genes: PRPF4

250. (No162)
   pmet_HMR_9577 [cytosol] + 1.7361 prot_P11309 [extracellular] → ADP [cytosol] + phosphoprotein [cytosol]
   Genes: PIM1

251. (No163)
   pmet_HMR_9577 [cytosol] + 1.7361 prot_Q13546 [extracellular] → ADP [cytosol] + phosphoprotein [cytosol]
   Genes: RIPK1

252. (No164)
   pmet_HMR_9577 [cytosol] + 1.7361 prot_Q96PY6 [extracellular] → ADP [cytosol] + phosphoprotein [cytosol]
   Genes: NEK1

253. (No165)
   0.003268 prot_Q13163 [extracellular] + pmet_HMR_9577 [cytosol] → ADP [cytosol] + phosphoprotein [cytosol]
   Genes: MAP2K5

254. (No166)
   pmet_HMR_9577 [cytosol] + 0.00099206 prot_Q96Q40 [extracellular] → ADP [cytosol] + phosphoprotein [cytosol]
   Genes: CDK15

255. (No167)
   pmet_HMR_9577 [cytosol] + 1.7361 prot_Q9NSY1 [extracellular] → ADP [cytosol] + phosphoprotein [cytosol]
   Genes: BMP2K

256. (No168)
   pmet_HMR_9577 [cytosol] + 0.0010684 prot_Q12852 [extracellular] → ADP [cytosol] + phosphoprotein [cytosol]
   Genes: MAP3K12

257. (No169)
   pmet_HMR_9577 [cytosol] + 1.7361 prot_Q6SA08 [extracellular] → ADP [cytosol] + phosphoprotein [cytosol]
   Genes: TSSK4

258. (No170)
   pmet_HMR_9577 [cytosol] + 1.7361 prot_Q6PHR2 [extracellular] → ADP [cytosol] + phosphoprotein [cytosol]
   Genes: ULK3

259. (No171)
   pmet_HMR_9577 [cytosol] + 1.7361 prot_O15530 [extracellular] → ADP [cytosol] + phosphoprotein [cytosol]
   Genes: PDPK1

260. (No172)
   pmet_HMR_9577 [cytosol] + 1.7361 prot_Q8N4C8 [extracellular] → ADP [cytosol] + phosphoprotein [cytosol]
   Genes: MINK1

261. (No173)
   pmet_HMR_9577 [cytosol] + 1.7361 prot_P48730 [extracellular] → ADP [cytosol] + phosphoprotein [cytosol]
   Genes: CSNK1D

262. (No174)
   pmet_HMR_9577 [cytosol] + 1.7361 prot_P31749 [extracellular] → ADP [cytosol] + phosphoprotein [cytosol]
   Genes: AKT1

263. (No175)
   pmet_HMR_9577 [cytosol] + 0.020042 prot_O00444 [extracellular] → ADP [cytosol] + phosphoprotein [cytosol]
   Genes: PLK4

264. (No176)
   pmet_HMR_9577 [cytosol] + 0.0010684 prot_O95382 [extracellular] → ADP [cytosol] + phosphoprotein [cytosol]
   Genes: MAP3K6

265. (No177)
   pmet_HMR_9577 [cytosol] + 1.4172e-05 prot_P22694 [extracellular] → ADP [cytosol] + phosphoprotein [cytosol]
   Genes: PRKACB

266. (No178)
   5.291e-05 prot_O43781 [extracellular] + pmet_HMR_9577 [cytosol] → ADP [cytosol] + phosphoprotein [cytosol]
   Genes: DYRK3

267. (No179)
   pmet_HMR_9577 [cytosol] + 0.0010684 prot_Q5TCX8 [extracellular] → ADP [cytosol] + phosphoprotein [cytosol]
   Genes: MAP3K21

268. (No180)
   pmet_HMR_9577 [cytosol] + 1.7361 prot_Q5VT25 [extracellular] → ADP [cytosol] + phosphoprotein [cytosol]
   Genes: CDC42BPA

269. (No181)
   pmet_HMR_9577 [cytosol] + 2.8058e-05 prot_Q13557 [extracellular] → ADP [cytosol] + phosphoprotein [cytosol]
   Genes: CAMK2D

270. (No182)
   pmet_HMR_9577 [cytosol] + 0.020042 prot_Q9NYY3 [extracellular] → ADP [cytosol] + phosphoprotein [cytosol]
   Genes: PLK2

271. (No183)
   pmet_HMR_9577 [cytosol] + 1.7361 prot_Q86UE8 [extracellular] → ADP [cytosol] + phosphoprotein [cytosol]
   Genes: TLK2

272. (No184)
   pmet_HMR_9577 [cytosol] + 1.7361 prot_O14936 [extracellular] → ADP [cytosol] + phosphoprotein [cytosol]
   Genes: CASK

273. (No185)
   pmet_HMR_9577 [cytosol] + 1.7361 prot_P21675 [extracellular] → ADP [cytosol] + phosphoprotein [cytosol]
   Genes: TAF1

274. (No186)
   pmet_HMR_9577 [cytosol] + 2.8058e-05 prot_Q13555 [extracellular] → ADP [cytosol] + phosphoprotein [cytosol]
   Genes: CAMK2G

275. (No187)
   pmet_HMR_9577 [cytosol] + 1.7361 prot_Q13153 [extracellular] → ADP [cytosol] + phosphoprotein [cytosol]
   Genes: PAK1

276. (No188)
   pmet_HMR_9577 [cytosol] + 1.7361 prot_Q13315 [extracellular] → ADP [cytosol] + phosphoprotein [cytosol]
   Genes: ATM

277. (No189)
   pmet_HMR_9577 [cytosol] + 1.7361 prot_O14757 [extracellular] → ADP [cytosol] + phosphoprotein [cytosol]
   Genes: CHEK1

278. (No190)
   pmet_HMR_9577 [cytosol] + 1.7361 prot_Q9UL54 [extracellular] → ADP [cytosol] + phosphoprotein [cytosol]
   Genes: TAOK2

279. (No191)
   pmet_HMR_9577 [cytosol] + 1.7361 prot_Q9NRM7 [extracellular] → ADP [cytosol] + phosphoprotein [cytosol]
   Genes: LATS2

280. (No192)
   pmet_HMR_9577 [cytosol] + 1.7361 prot_Q9Y6M4 [extracellular] → ADP [cytosol] + phosphoprotein [cytosol]
   Genes: CSNK1G3

281. (No193)
   pmet_HMR_9577 [cytosol] + 1.7361 prot_Q8TDX7 [extracellular] → ADP [cytosol] + phosphoprotein [cytosol]
   Genes: NEK7

282. (No194)
   pmet_HMR_9577 [cytosol] + 1.7361 prot_Q8TAS1 [extracellular] → ADP [cytosol] + phosphoprotein [cytosol]
   Genes: UHMK1

283. (No195)
   pmet_HMR_9577 [cytosol] + 2.8058e-05 prot_Q16566 [extracellular] → ADP [cytosol] + phosphoprotein [cytosol]
   Genes: CAMK4

284. (No196)
   pmet_HMR_9577 [cytosol] + 1.7361 prot_Q9NY57 [extracellular] → ADP [cytosol] + phosphoprotein [cytosol]
   Genes: STK32B

285. (No197)
   pmet_HMR_9577 [cytosol] + 2.8058e-05 prot_P17252 [extracellular] → ADP [cytosol] + phosphoprotein [cytosol]
   Genes: PRKCA

286. (No198)
   pmet_HMR_9577 [cytosol] + 1.7361 prot_Q38SD2 [extracellular] → ADP [cytosol] + phosphoprotein [cytosol]
   Genes: LRRK1

287. (No199)
   pmet_HMR_9577 [cytosol] + 1.7361 prot_Q9UKE5 [extracellular] → ADP [cytosol] + phosphoprotein [cytosol]
   Genes: TNIK

288. (No200)
   pmet_HMR_9577 [cytosol] + 0.00099206 prot_Q8IZL9 [extracellular] → ADP [cytosol] + phosphoprotein [cytosol]
   Genes: CDK20

289. (No201)
   pmet_HMR_9577 [cytosol] + 0.00028345 prot_O15264 [extracellular] → ADP [cytosol] + phosphoprotein [cytosol]
   Genes: MAPK13

290. (No202)
   pmet_HMR_9577 [cytosol] + 1.7361 prot_O60566 [extracellular] → ADP [cytosol] + phosphoprotein [cytosol]
   Genes: BUB1B

291. (No203)
   pmet_HMR_9577 [cytosol] + 1.7361 prot_Q96Q15 [extracellular] → ADP [cytosol] + phosphoprotein [cytosol]
   Genes: SMG1

292. (No204)
   5.291e-05 prot_Q13627 [extracellular] + pmet_HMR_9577 [cytosol] → ADP [cytosol] + phosphoprotein [cytosol]
   Genes: DYRK1A

293. (No205)
   pmet_HMR_9577 [cytosol] + 1.7361 prot_Q9BXM7 [extracellular] → ADP [cytosol] + phosphoprotein [cytosol]
   Genes: PINK1

294. (No206)
   pmet_HMR_9577 [cytosol] + 1.7361 prot_P11801 [extracellular] → ADP [cytosol] + phosphoprotein [cytosol]
   Genes: PSKH1

295. (No207)
   pmet_HMR_9577 [cytosol] + 2.8058e-05 prot_Q6P5Z2 [extracellular] → ADP [cytosol] + phosphoprotein [cytosol]
   Genes: PKN3

296. (No208)
   pmet_HMR_9577 [cytosol] + 1.7361 prot_Q8TDC3 [extracellular] → ADP [cytosol] + phosphoprotein [cytosol]
   Genes: BRSK1

297. (No209)
   pmet_HMR_9577 [cytosol] + 1.7361 prot_Q7L7X3 [extracellular] → ADP [cytosol] + phosphoprotein [cytosol]
   Genes: TAOK1

298. (No210)
   pmet_HMR_9577 [cytosol] + 1.7361 prot_Q9Y2K2 [extracellular] → ADP [cytosol] + phosphoprotein [cytosol]
   Genes: SIK3

299. (No211)
   pmet_HMR_9577 [cytosol] + 1.7361 prot_Q86SG6 [extracellular] → ADP [cytosol] + phosphoprotein [cytosol]
   Genes: NEK8

300. (No212)
   pmet_HMR_9577 [cytosol] + 1.7361 prot_O75676 [extracellular] → ADP [cytosol] + phosphoprotein [cytosol]
   Genes: RPS6KA4

301. (No213)
   pmet_HMR_9577 [cytosol] + 1.7361 prot_P49137 [extracellular] → ADP [cytosol] + phosphoprotein [cytosol]
   Genes: MAPKAPK2

302. (No214)
   pmet_HMR_9577 [cytosol] + 1.7361 prot_Q86Z02 [extracellular] → ADP [cytosol] + phosphoprotein [cytosol]
   Genes: HIPK1

303. (No215)
   pmet_HMR_9577 [cytosol] + 1.7361 prot_Q9NRP7 [extracellular] → ADP [cytosol] + phosphoprotein [cytosol]
   Genes: STK36

304. (No216)
   pmet_HMR_9577 [cytosol] + 1.7361 prot_Q9H093 [extracellular] → ADP [cytosol] + phosphoprotein [cytosol]
   Genes: NUAK2

305. (No217)
   pmet_HMR_9577 [cytosol] + 2.8058e-05 prot_P41743 [extracellular] → ADP [cytosol] + phosphoprotein [cytosol]
   Genes: PRKCI

306. (No218)
   pmet_HMR_9577 [cytosol] + 1.7361 prot_Q9NRH2 [extracellular] → ADP [cytosol] + phosphoprotein [cytosol]
   Genes: SNRK

307. (No219)
   pmet_HMR_9577 [cytosol] + 5.0505e-06 prot_Q05655 [extracellular] → ADP [cytosol] + phosphoprotein [cytosol]
   Genes: PRKCD

308. (No220)
   pmet_HMR_9577 [cytosol] + 1.7361 prot_Q9UEE5 [extracellular] → ADP [cytosol] + phosphoprotein [cytosol]
   Genes: STK17A

309. (No221)
   pmet_HMR_9577 [cytosol] + 1.7361 prot_Q00535 [extracellular] → ADP [cytosol] + phosphoprotein [cytosol]
   Genes: CDK5

310. (No222)
   pmet_HMR_9577 [cytosol] + 2.8058e-05 prot_Q14296 [extracellular] → ADP [cytosol] + phosphoprotein [cytosol]
   Genes: FASTK

311. (No223)
   pmet_HMR_9577 [cytosol] + 5.0505e-06 prot_Q14680 [extracellular] → ADP [cytosol] + phosphoprotein [cytosol]
   Genes: MELK

312. (No224)
   pmet_HMR_9577 [cytosol] + 1.7361 prot_Q86UX6 [extracellular] → ADP [cytosol] + phosphoprotein [cytosol]
   Genes: STK32C

313. (No225)
   pmet_HMR_9577 [cytosol] + 1.7361 prot_Q13418 [extracellular] → ADP [cytosol] + phosphoprotein [cytosol]
   Genes: ILK

314. (No226)
   pmet_HMR_9577 [cytosol] + 5.0505e-06 prot_P30291 [extracellular] → ADP [cytosol] + phosphoprotein [cytosol]
   Genes: WEE1

315. (No227)
   pmet_HMR_9577 [cytosol] + 0.00028345 prot_Q13164 [extracellular] → ADP [cytosol] + phosphoprotein [cytosol]
   Genes: MAPK7

316. (No228)
   pmet_HMR_9577 [cytosol] + 0.020042 prot_P53350 [extracellular] → ADP [cytosol] + phosphoprotein [cytosol]
   Genes: PLK1

317. (No229)
   pmet_HMR_9577 [cytosol] + 0.00099206 prot_Q9NYV4 [extracellular] → ADP [cytosol] + phosphoprotein [cytosol]
   Genes: CDK12

318. (No230)
   pmet_HMR_9577 [cytosol] + 1.7361 prot_O43293 [extracellular] → ADP [cytosol] + phosphoprotein [cytosol]
   Genes: DAPK3

319. (No231)
   pmet_HMR_9577 [cytosol] + 1.7361 prot_Q96C45 [extracellular] → ADP [cytosol] + phosphoprotein [cytosol]
   Genes: ULK4

320. (No232)
   pmet_HMR_9577 [cytosol] + 1.7361 prot_Q12851 [extracellular] → ADP [cytosol] + phosphoprotein [cytosol]
   Genes: MAP4K2

321. (No233)
   0.003268 prot_Q96KB5 [extracellular] + pmet_HMR_9577 [cytosol] → ADP [cytosol] + phosphoprotein [cytosol]
   Genes: PBK

322. (No234)
   pmet_HMR_9577 [cytosol] + 2.1368e-06 prot_Q8NB16 [extracellular] → ADP [cytosol] + phosphoprotein [cytosol]
   Genes: MLKL

323. (No235)
   0.003268 prot_Q02750 [extracellular] + pmet_HMR_9577 [cytosol] → ADP [cytosol] + phosphoprotein [cytosol]
   Genes: MAP2K1

324. (No236)
   pmet_HMR_9577 [cytosol] + 1.7361 prot_Q9HCP0 [extracellular] → ADP [cytosol] + phosphoprotein [cytosol]
   Genes: CSNK1G1

325. (No237)
   pmet_HMR_9577 [cytosol] + 1.7361 prot_O43683 [extracellular] → ADP [cytosol] + phosphoprotein [cytosol]
   Genes: BUB1

326. (No238)
   pmet_HMR_9577 [cytosol] + 0.0010684 prot_Q9Y2U5 [extracellular] → ADP [cytosol] + phosphoprotein [cytosol]
   Genes: MAP3K2

327. (No239)
   pmet_HMR_9577 [cytosol] + 1.7361 prot_Q9H0K1 [extracellular] → ADP [cytosol] + phosphoprotein [cytosol]
   Genes: SIK2

328. (No240)
   pmet_HMR_9577 [cytosol] + 0.00099206 prot_P06493 [extracellular] → ADP [cytosol] + phosphoprotein [cytosol]
   Genes: CDK1

329. (No241)
   pmet_HMR_9577 [cytosol] + 1.7361 prot_Q8N568 [extracellular] → ADP [cytosol] + phosphoprotein [cytosol]
   Genes: DCLK2

330. (No242)
   pmet_HMR_9577 [cytosol] + 2.8058e-05 prot_Q02156 [extracellular] → ADP [cytosol] + phosphoprotein [cytosol]
   Genes: PRKCE

331. (No243)
   pmet_HMR_9577 [cytosol] + 1.7361 prot_Q6DT37 [extracellular] → ADP [cytosol] + phosphoprotein [cytosol]
   Genes: CDC42BPG

332. (No244)
   pmet_HMR_9577 [cytosol] + 1.7361 prot_Q9NZJ5 [extracellular] → ADP [cytosol] + phosphoprotein [cytosol]
   Genes: EIF2AK3

333. (No245)
   pmet_HMR_9577 [cytosol] + 1.7361 prot_Q96S44 [extracellular] → ADP [cytosol] + phosphoprotein [cytosol]
   Genes: TP53RK

334. (No246)
   pmet_HMR_9577 [cytosol] + 1.7361 prot_O95747 [extracellular] → ADP [cytosol] + phosphoprotein [cytosol]
   Genes: OXSR1

335. (No247)
   pmet_HMR_9577 [cytosol] + 0.0010684 prot_Q16584 [extracellular] → ADP [cytosol] + phosphoprotein [cytosol]
   Genes: MAP3K11

336. (No248)
   pmet_HMR_9577 [cytosol] + 0.020042 prot_Q9H4B4 [extracellular] → ADP [cytosol] + phosphoprotein [cytosol]
   Genes: PLK3

337. (No249)
   pmet_HMR_9577 [cytosol] + 1.7361 prot_Q13535 [extracellular] → ADP [cytosol] + phosphoprotein [cytosol]
   Genes: ATR

338. (No250)
   pmet_HMR_9577 [cytosol] + 1.7361 prot_Q9UBS0 [extracellular] → ADP [cytosol] + phosphoprotein [cytosol]
   Genes: RPS6KB2

339. (No251)
   5.291e-05 prot_P49760 [extracellular] + pmet_HMR_9577 [cytosol] → ADP [cytosol] + phosphoprotein [cytosol]
   Genes: CLK2

340. (No252)
   pmet_HMR_9577 [cytosol] + 1.7361 prot_O75385 [extracellular] → ADP [cytosol] + phosphoprotein [cytosol]
   Genes: ULK1

341. (No253)
   pmet_HMR_9577 [cytosol] + 1.7361 prot_P51812 [extracellular] → ADP [cytosol] + phosphoprotein [cytosol]
   Genes: RPS6KA3

342. (No254)
   pmet_HMR_9577 [cytosol] + 1.7361 prot_O75460 [extracellular] → ADP [cytosol] + phosphoprotein [cytosol]
   Genes: ERN1

343. (No255)
   pmet_HMR_9577 [cytosol] + 1.7361 prot_O14976 [extracellular] → ADP [cytosol] + phosphoprotein [cytosol]
   Genes: GAK

344. (No256)
   pmet_HMR_9577 [cytosol] + 1.7361 prot_Q96GD4 [extracellular] → ADP [cytosol] + phosphoprotein [cytosol]
   Genes: AURKB

345. (No257)
   5.291e-05 prot_P49761 [extracellular] + pmet_HMR_9577 [cytosol] → ADP [cytosol] + phosphoprotein [cytosol]
   Genes: CLK3

346. (No258)
   pmet_HMR_9577 [cytosol] + 1.7361 prot_Q13177 [extracellular] → ADP [cytosol] + phosphoprotein [cytosol]
   Genes: PAK2

347. (No259)
   pmet_HMR_9577 [cytosol] + 1.7361 prot_P53671 [extracellular] → ADP [cytosol] + phosphoprotein [cytosol]
   Genes: LIMK2

348. (No260)
   pmet_HMR_9577 [cytosol] + 2.8058e-05 prot_Q8IU85 [extracellular] → ADP [cytosol] + phosphoprotein [cytosol]
   Genes: CAMK1D

349. (No261)
   pmet_HMR_9577 [cytosol] + 1.7361 prot_P57078 [extracellular] → ADP [cytosol] + phosphoprotein [cytosol]
   Genes: RIPK4

350. (No262)
   pmet_HMR_9577 [cytosol] + 1.7361 prot_Q9UHD2 [extracellular] → ADP [cytosol] + phosphoprotein [cytosol]
   Genes: TBK1

351. (No263)
   pmet_HMR_9577 [cytosol] + 1.7361 prot_O96017 [extracellular] → ADP [cytosol] + phosphoprotein [cytosol]
   Genes: CHEK2

352. (No264)
   pmet_HMR_9577 [cytosol] + 1.7361 prot_P51817 [extracellular] → ADP [cytosol] + phosphoprotein [cytosol]
   Genes: PRKX

353. (No265)
   pmet_HMR_9577 [cytosol] + 1.7361 prot_P51617 [extracellular] → ADP [cytosol] + phosphoprotein [cytosol]
   Genes: IRAK1

354. (No266)
   pmet_HMR_9577 [cytosol] + 2.8058e-05 prot_Q15139 [extracellular] → ADP [cytosol] + phosphoprotein [cytosol]
   Genes: PRKD1

355. (No267)
   pmet_HMR_9577 [cytosol] + 0.00099206 prot_Q15131 [extracellular] → ADP [cytosol] + phosphoprotein [cytosol]
   Genes: CDK10

356. (No268)
   pmet_HMR_9577 [cytosol] + 0.00028345 prot_Q15759 [extracellular] → ADP [cytosol] + phosphoprotein [cytosol]
   Genes: MAPK11

357. (No269)
   pmet_HMR_9577 [cytosol] + 1.7361 prot_P11274 [extracellular] → ADP [cytosol] + phosphoprotein [cytosol]
   Genes: BCR

358. (No270)
   pmet_HMR_9577 [cytosol] + 0.00028345 prot_P53778 [extracellular] → ADP [cytosol] + phosphoprotein [cytosol]
   Genes: MAPK12

359. (No271)
   pmet_HMR_9577 [cytosol] + 2.1368e-06 prot_P31321 [extracellular] → ADP [cytosol] + phosphoprotein [cytosol]
   Genes: PRKAR1B

360. (No272)
   pmet_HMR_9577 [cytosol] + 1.7361 prot_Q99570 [extracellular] → ADP [cytosol] + phosphoprotein [cytosol]
   Genes: PIK3R4

361. (No273)
   pmet_HMR_9577 [cytosol] + 1.7361 prot_P53355 [extracellular] → ADP [cytosol] + phosphoprotein [cytosol]
   Genes: DAPK1

362. (No274)
   pmet_HMR_9577 [cytosol] + 0.0010684 prot_Q99683 [extracellular] → ADP [cytosol] + phosphoprotein [cytosol]
   Genes: MAP3K5

363. (No275)
   pmet_HMR_9577 [cytosol] + 1.7361 prot_Q9NWZ3 [extracellular] → ADP [cytosol] + phosphoprotein [cytosol]
   Genes: IRAK4

364. (No276)
   pmet_HMR_9577 [cytosol] + 1.7361 prot_Q86V86 [extracellular] → ADP [cytosol] + phosphoprotein [cytosol]
   Genes: PIM3

365. (No277)
   pmet_HMR_9577 [cytosol] + 1.7361 prot_Q9UKI8 [extracellular] → ADP [cytosol] + phosphoprotein [cytosol]
   Genes: TLK1

366. (No278)
   pmet_HMR_9577 [cytosol] + 1.7361 prot_Q9UEW8 [extracellular] → ADP [cytosol] + phosphoprotein [cytosol]
   Genes: STK39

367. (No279)
   pmet_HMR_9577 [cytosol] + 1.7361 prot_Q9Y5S2 [extracellular] → ADP [cytosol] + phosphoprotein [cytosol]
   Genes: CDC42BPB

368. (No280)
   pmet_HMR_9577 [cytosol] + 0.0010684 prot_Q99759 [extracellular] → ADP [cytosol] + phosphoprotein [cytosol]
   Genes: MAP3K3

369. (No281)
   pmet_HMR_9577 [cytosol] + 2.8058e-05 prot_Q13873 [extracellular] → ADP [cytosol] + phosphoprotein [cytosol]
   Genes: BMPR2

370. (No282)
   pmet_HMR_9577 [cytosol] + 1.7361 prot_P49842 [extracellular] → ADP [cytosol] + phosphoprotein [cytosol]
   Genes: WHR1

371. (No283)
   pmet_HMR_9577 [cytosol] + 2.1368e-06 prot_P67870 [extracellular] → ADP [cytosol] + phosphoprotein [cytosol]
   Genes: CSNK2B

372. (No284)
   pmet_HMR_9577 [cytosol] + 1.7361 prot_Q9Y2H1 [extracellular] → ADP [cytosol] + phosphoprotein [cytosol]
   Genes: STK38L

373. (No285)
   pmet_HMR_9577 [cytosol] + 1.7361 prot_P49674 [extracellular] → ADP [cytosol] + phosphoprotein [cytosol]
   Genes: CSNK1E

374. (No286)
   pmet_HMR_9577 [cytosol] + 0.00099206 prot_P21127 [extracellular] → ADP [cytosol] + phosphoprotein [cytosol]
   Genes: CDK11B

375. (No287)
   pmet_HMR_9577 [cytosol] + 0.00099206 prot_Q00526 [extracellular] → ADP [cytosol] + phosphoprotein [cytosol]
   Genes: CDK3

376. (No288)
   pmet_HMR_9577 [cytosol] + 1.7361 prot_P78527 [extracellular] → ADP [cytosol] + phosphoprotein [cytosol]
   Genes: PRKDC

377. (No289)
   pmet_HMR_9577 [cytosol] + 2.8058e-05 prot_Q14164 [extracellular] → ADP [cytosol] + phosphoprotein [cytosol]
   Genes: IKBKE

378. (No51)
   pmet_HMR_9578 [cytosol] + 1.634e-06 prot_O15297 [extracellular] → [protein] [cytosol] + Pi [cytosol]
   Genes: PPM1D

379. (No52)
   pmet_HMR_9578 [cytosol] + 1.634e-06 prot_P62136 [extracellular] → [protein] [cytosol] + Pi [cytosol]
   Genes: PPP1CA

380. (No53)
   1.0767e-06 prot_Q8TE77 [extracellular] + pmet_HMR_9578 [cytosol] → [protein] [cytosol] + Pi [cytosol]
   Genes: SSH3

381. (No54)
   pmet_HMR_9578 [cytosol] + 1.634e-06 prot_O14595 [extracellular] → [protein] [cytosol] + Pi [cytosol]
   Genes: CTDSP2

382. (No55)
   pmet_HMR_9578 [cytosol] + 2.8607e-07 prot_P41236 [extracellular] → [protein] [cytosol] + Pi [cytosol]
   Genes: PPP1R2

383. (No56)
   pmet_HMR_9578 [cytosol] + 1.634e-06 prot_P36873 [extracellular] → [protein] [cytosol] + Pi [cytosol]
   Genes: PPP1CC

384. (No57)
   1.0767e-06 prot_Q4G0W2 [extracellular] + pmet_HMR_9578 [cytosol] → [protein] [cytosol] + Pi [cytosol]
   Genes: DUSP28

385. (No58)
   pmet_HMR_9578 [cytosol] + 1.634e-06 prot_P62140 [extracellular] → [protein] [cytosol] + Pi [cytosol]
   Genes: PPP1CB

386. (No59)
   pmet_HMR_9578 [cytosol] + 1.634e-06 prot_Q96HS1 [extracellular] → [protein] [cytosol] + Pi [cytosol]
   Genes: PGAM5